LPL_RA7 (Devlin-Moyer/macaw): 2-oxoisovalerate decarboxylation to isobutanoyl-CoA
Organism: Lactiplantibacillus plantarum WCFS1
3 reactions and 5 genes.

1. dihydrolipoamide dehydrogenase;lipoamide acyltransferase N6-(dihydrolipoyl)lysine:NAD+ oxidoreductase;dihydrolipoyl dehydrogenase (RXN-7719), EC 1.8.1.4
   BCAA-dehydrogenase-DH-lipoyl + NAD+ <=> BCAA-dehydrogenase-lipoyl + NADH + H+  (system)
   Genes: lp_1822 or lp_2151 or lp_3267
   Evidence: PMID 13767908, 13471525, 16746974, 10966480

2. 2-keto-isovalerate dehydrogenase component;3-methyl-2-oxobutanoate dehydrogenase (1.2.4.4-RXN), EC 1.2.4.4
   3-methyl-2-oxobutanoate + BCAA-dehydrogenase-lipoyl + H+ <=> BCAA-dehydrogenase-2MP-DH-lipoyl + CO2  (system)
   Genes: lp_2153

3. lipoamide acyltransferase;dihydrolipoyllysine-residue (2-methylpropanoyl)transferase (2.3.1.168-RXN), EC 2.3.1.168
   BCAA-dehydrogenase-DH-lipoyl + isobutanoyl-CoA <=> BCAA-dehydrogenase-2MP-DH-lipoyl + CoA  (system)
   Genes: lp_2152

Genes: lp_1822, lp_2151, lp_3267, lp_2152, lp_2153